A KEGG organism pathway
Organism: Psychrobacter sp. P2G3 (Prokaryotes > Bacteria > other Gammaproteobacteria > Psychrobacter)
Derived from the reference map by orthology, which does not show that the pathway is active here.

[Reaction sequence 1]
1) Acetyl-CoA <=> Acetyl phosphate. Acetyl-CoA + Orthophosphate <=> CoA + Acetyl phosphate (R00230, EC 2.3.1.8). Catalysed by phosphate acetyltransferase: AK823_01310.
2) Acetyl phosphate <=> Acetate. ATP + Acetate <=> ADP + Acetyl phosphate (R00315, EC 2.7.2.1). Catalysed by acetate kinase: AK823_01315.

[Reaction sequence 2 (genes listed for only part of it)]
1) Acetyl-CoA => Pyruvate. Reaction R01196 or R10866. No gene is listed for this step.
2) Pyruvate => Phosphoenolpyruvate. ATP + Pyruvate + H2O <=> AMP + Phosphoenolpyruvate + Orthophosphate (R00199, EC 2.7.9.2). Catalysed by pyruvate, water dikinase: AK823_08190.
3) Phosphoenolpyruvate => Oxaloacetate. Orthophosphate + Oxaloacetate <=> H2O + Phosphoenolpyruvate + CO2 (R00345, EC 4.1.1.31). Catalysed by phosphoenolpyruvate carboxylase: AK823_06800.
4) Oxaloacetate => (S)-Malate. (S)-Malate + NAD+ <=> Oxaloacetate + NADH + H+ (R00342, EC 1.1.1.37). Catalysed by malate dehydrogenase: AK823_11235.
5) (S)-Malate <=> Fumarate. (S)-Malate <=> Fumarate + H2O (R01082, EC 4.2.1.2). Catalysed by fumarate hydratase, class II: AK823_09855.
6) Fumarate <=> Succinate. Quinone + Succinate <=> Hydroquinone + Fumarate (R02164, EC 1.3.5.1). Catalysed by succinate dehydrogenase flavoprotein subunit: AK823_00605; succinate dehydrogenase iron-sulfur subunit: sdhB (AK823_00610); succinate dehydrogenase cytochrome b subunit: AK823_00595; succinate dehydrogenase membrane anchor subunit: AK823_00600.
7) Succinate => Succinyl-CoA. ATP + Succinate + CoA <=> ADP + Orthophosphate + Succinyl-CoA (R00405, EC 6.2.1.5). Catalysed by succinyl-CoA synthetase alpha subunit: AK823_00635; succinyl-CoA synthetase beta subunit: sucC (AK823_00630).
8) Succinyl-CoA => 2-Oxoglutarate. Reaction R01197. No gene is listed for this step.
9) 2-Oxoglutarate => Isocitrate. Isocitrate + NADP+ <=> 2-Oxoglutarate + CO2 + NADPH + H+ (R00267, EC 1.1.1.42). Catalysed by isocitrate dehydrogenase: AK823_01865, AK823_01870.
10) Isocitrate => cis-Aconitate. Isocitrate <=> cis-Aconitate + H2O (R01900, EC 4.2.1.3). Catalysed by aconitate hydratase 2 / 2-methylisocitrate dehydratase: AK823_09330; aconitate hydratase A / 2-methylisocitrate dehydratase: acnA (AK823_13045).
11) cis-Aconitate => Citrate. Citrate <=> cis-Aconitate + H2O (R01325, EC 4.2.1.3). Catalysed by aconitate hydratase 2 / 2-methylisocitrate dehydratase: AK823_09330; aconitate hydratase A / 2-methylisocitrate dehydratase: acnA.
12) Citrate => (3S)-Citryl-CoA. Reaction R01322. No gene is listed for this step.
13) (3S)-Citryl-CoA => Oxaloacetate + Acetyl-CoA. Reaction R00354. No gene is listed for this step.

[Further reactions]
* Acetyl-CoA => Malonyl-CoA. ATP + Acetyl-CoA + HCO3- <=> ADP + Orthophosphate + Malonyl-CoA (R00742, EC 6.4.1.2). Catalysed by acetyl-CoA carboxylase, biotin carboxylase subunit: AK823_05515, AK823_06395; acetyl-CoA carboxylase carboxyl transferase subunit alpha: AK823_01015; acetyl-CoA carboxylase carboxyl transferase subunit beta: AK823_02810; acetyl-CoA carboxylase biotin carboxyl carrier protein: AK823_05510, AK823_05540, AK823_06400.
* Acetoacetyl-CoA => Acetyl-CoA. 2 Acetyl-CoA <=> CoA + Acetoacetyl-CoA (R00238, EC 2.3.1.9). Catalysed by acetyl-CoA C-acetyltransferase: AK823_01675, AK823_06755, AK823_07990.
* Formate + Tetrahydrofolate => 10-Formyltetrahydrofolate. Tetrahydrofolate + Formate + ATP <=> ADP + Orthophosphate + 10-Formyltetrahydrofolate (R00943, EC 6.3.4.3). Catalysed by formate--tetrahydrofolate ligase: AK823_13450.
* 10-Formyltetrahydrofolate => 5,10-Methenyltetrahydrofolate. 5,10-Methenyltetrahydrofolate + H2O <=> 10-Formyltetrahydrofolate + H+ (R01655, EC 3.5.4.9). Catalysed by methylenetetrahydrofolate dehydrogenase (NADP+) / methenyltetrahydrofolate cyclohydrolase: AK823_04715.
* 5,10-Methenyltetrahydrofolate => 5,10-Methylenetetrahydrofolate. 5,10-Methylenetetrahydrofolate + NADP+ <=> 5,10-Methenyltetrahydrofolate + NADPH (R01220, EC 1.5.1.5). Catalysed by methylenetetrahydrofolate dehydrogenase (NADP+) / methenyltetrahydrofolate cyclohydrolase: AK823_04715.
* 5,10-Methylenetetrahydrofolate => 5-Methyltetrahydrofolate. 5-Methyltetrahydrofolate + NAD+ <=> 5,10-Methylenetetrahydrofolate + NADH + H+ (R07168, EC 1.5.1.54). Catalysed by methylenetetrahydrofolate reductase (NADH): AK823_06115.
* Acetate => Acetyl-CoA. ATP + Acetate + CoA <=> AMP + Diphosphate + Acetyl-CoA (R00235, EC 6.2.1.1). Catalysed by acetyl-CoA synthetase: AK823_01220, AK823_04510.

Name of this pathway: Carbon fixation pathways in prokaryotes - Psychrobacter sp. P2G3
KEGG pathway pspg00720
Class: Metabolism > Energy metabolism

[Modules complete in this genome]
* Phosphate acetyltransferase-acetate kinase pathway, acetyl-CoA => acetate (M00579)
